# Metabolic pathways - Yersinia pestis Pestoides F (biovar Antiqua) (part 4 of 9)
KEGG pathway ypp01100
Organism: Yersinia pestis Pestoides F (biovar Antiqua) (Prokaryotes > Bacteria > Enterobacteria > Yersinia)
Derived from the reference map by orthology, which does not show that the pathway is active here.

[Homoprotocatechuate degradation, homoprotocatechuate => 2-oxohept-3-enedioate (module M00533, complete in this genome)]
Step 5: 2-Hydroxyhepta-2,4-dienedioate <=> 2-Oxohept-3-enedioate. 2-Oxohept-3-enedioate <=> 2-Hydroxyhepta-2,4-dienedioate (R04134, EC 5.3.3.-). Catalysed by 5-oxopent-3-ene-1,2,5-tricarboxylate decarboxylase / 2-hydroxyhepta-2,4-diene-1,7-dioate isomerase: YPDSF_1361, YPDSF_1362.

[Galacturonate degradation, bacteria, galacturonate => pyruvate + glyceraldehyde-3P (module M00631, complete in this genome)]
Step 1: D-Galacturonate <=> D-Tagaturonate (R01983, EC 5.3.1.12). Catalysed by glucuronate isomerase: YPDSF_0366.
Step 2: D-Tagaturonate <=> D-Altronate. D-Altronate + NAD+ <=> D-Tagaturonate + NADH + H+ (R02555, EC 1.1.1.58). Catalysed by tagaturonate reductase: YPDSF_0367.
Step 3: D-Altronate <=> 2-Dehydro-3-deoxy-D-gluconate. D-Altronate <=> 2-Dehydro-3-deoxy-D-gluconate + H2O (R01540, EC 4.2.1.7). Catalysed by altronate hydrolase: YPDSF_0368.
Step 4: 2-Dehydro-3-deoxy-D-gluconate <=> 2-Dehydro-3-deoxy-6-phospho-D-gluconate. Reaction R01541 (YPDSF_3356), as in step 4 of module M00061.
Step 5: 2-Dehydro-3-deoxy-6-phospho-D-gluconate <=> Pyruvate + D-Glyceraldehyde 3-phosphate. Reaction R05605 (YPDSF_1055), as in step 5 of module M00061.

[Arginine succinyltransferase pathway, arginine => glutamate (module M00879, complete in this genome)]
Step 1: L-Arginine <=> N2-Succinyl-L-arginine. Succinyl-CoA + L-Arginine <=> CoA + N2-Succinyl-L-arginine (R00832, EC 2.3.1.109). Catalysed by arginine N-succinyltransferase: YPDSF_1160.
Step 2: N2-Succinyl-L-arginine <=> N2-Succinyl-L-ornithine. N2-Succinyl-L-arginine + 2 H2O <=> N2-Succinyl-L-ornithine + CO2 + 2 Ammonia (R04189, EC 3.5.3.23). Catalysed by succinylarginine dihydrolase: YPDSF_1158.
Step 3: N2-Succinyl-L-ornithine <=> N-Succinyl-L-glutamate 5-semialdehyde. N2-Succinyl-L-ornithine + 2-Oxoglutarate <=> N-Succinyl-L-glutamate 5-semialdehyde + L-Glutamate (R04217, EC 2.6.1.81). Catalysed by succinylornithine aminotransferase: YPDSF_1161.
Step 4: N-Succinyl-L-glutamate 5-semialdehyde <=> N-Succinyl-L-glutamate. N-Succinyl-L-glutamate 5-semialdehyde + NAD+ + H2O <=> N-Succinyl-L-glutamate + NADH + H+ (R05049, EC 1.2.1.71). Catalysed by succinylglutamic semialdehyde dehydrogenase: YPDSF_1159.
Step 5: N-Succinyl-L-glutamate <=> L-Glutamate. N-Succinyl-L-glutamate + H2O <=> L-Glutamate + Succinate (R00411, EC 3.5.1.96). Catalysed by succinylglutamate desuccinylase: YPDSF_1157.

[Molybdenum cofactor biosynthesis, GTP => molybdenum cofactor (module M00880, complete in this genome)]
Step 1: GTP <=> (8S)-3',8-Cyclo-7,8-dihydroguanosine 5'-triphosphate. GTP + S-Adenosyl-L-methionine + Reduced acceptor <=> (8S)-3',8-Cyclo-7,8-dihydroguanosine 5'-triphosphate + 5'-Deoxyadenosine + L-Methionine + Acceptor (R09394, EC 4.1.99.22). Catalysed by GTP 3',8-cyclase: YPDSF_2538.
Step 2: (8S)-3',8-Cyclo-7,8-dihydroguanosine 5'-triphosphate <=> Precursor Z. (8S)-3',8-Cyclo-7,8-dihydroguanosine 5'-triphosphate + H2O <=> Precursor Z + Diphosphate (R11372, EC 4.6.1.17). Catalysed by cyclic pyranopterin monophosphate synthase: YPDSF_2537.
Step 3: Precursor Z <=> Molybdopterin. Precursor Z + 2 Thiocarboxy-[sulfur-carrier protein] <=> Molybdopterin + 2 Sulfur-carrier protein (R09395, EC 2.8.1.12). Catalysed by molybdopterin synthase catalytic subunit: YPDSF_2535.
Step 4: Molybdopterin <=> Adenylated molybdopterin. ATP + Molybdopterin <=> Diphosphate + Adenylated molybdopterin (R09726, EC 2.7.7.75). Catalysed by molybdopterin adenylyltransferase: YPDSF_3167.
Step 5: Adenylated molybdopterin <=> Molybdoenzyme molybdenum cofactor. Adenylated molybdopterin + Molybdate <=> Molybdoenzyme molybdenum cofactor + AMP + H2O (R09735, EC 2.10.1.1). Catalysed by molybdopterin molybdotransferase: YPDSF_1481.

[Deferoxamine biosynthesis, lysine => deferoxamine E/B (module M01053, complete in this genome)]
Step 1: L-Lysine <=> Cadaverine. L-Lysine <=> Cadaverine + CO2 (R00462, EC 4.1.1.18). Catalysed by lysine decarboxylase: YPDSF_1447.
Step 2: Cadaverine <=> N-Hydroxycadaverine. Cadaverine + FADH2 + Oxygen <=> N-Hydroxycadaverine + FAD + H2O (R13598, EC 1.14.13.-). Catalysed by putrescine/cadaverine/1,3-diaminopropane N-hydroxylase: YPDSF_1446.
Step 3: N-Hydroxycadaverine <=> N1-Hydroxy-N1-succinylcadaverine. N-Hydroxycadaverine + Succinyl-CoA <=> N1-Hydroxy-N1-succinylcadaverine + CoA (R13599, EC 2.3.1.-). Catalysed by hydroxycadaverine acyltransferase: YPDSF_1445.
Step 4: N1-Hydroxy-N1-succinylcadaverine <=> Desferrioxamine G1. 3 N1-Hydroxy-N1-succinylcadaverine + ATP <=> Desferrioxamine G1 + Diphosphate + AMP + H2O (R13601, EC 6.3.2.-). Catalysed by desferrioxamine E synthetase: YPDSF_1444.
Step 5: Desferrioxamine G1 <=> Desferrioxamine E. Desferrioxamine G1 + ATP <=> Desferrioxamine E + Diphosphate + AMP (R13602, EC 2.3.1.-). Catalysed by desferrioxamine E synthetase: YPDSF_1444.
Step 6: From the product of step 2: N-Hydroxycadaverine <=> N-Hydroxy-N-acetylcadaverine. N-Hydroxycadaverine + Acetyl-CoA <=> N-Hydroxy-N-acetylcadaverine + CoA (R13600). Catalysed by hydroxycadaverine acyltransferase: YPDSF_1445.
Step 7: N-Hydroxy-N-acetylcadaverine + N1-Hydroxy-N1-succinylcadaverine <=> Deferoxamine. Reaction R13603. No gene is listed for this step.

[Adenine ribonucleotide biosynthesis, IMP => ADP,ATP (module M00049, complete in this genome)]
Step 1: IMP <=> N6-(1,2-Dicarboxyethyl)-AMP. GTP + IMP + L-Aspartate <=> GDP + Orthophosphate + N6-(1,2-Dicarboxyethyl)-AMP (R01135, EC 6.3.4.4). Catalysed by adenylosuccinate synthase: YPDSF_3596.
Step 2: N6-(1,2-Dicarboxyethyl)-AMP <=> AMP. N6-(1,2-Dicarboxyethyl)-AMP <=> Fumarate + AMP (R01083, EC 4.3.2.2). Catalysed by adenylosuccinate lyase: YPDSF_1812.
Step 3: AMP <=> ADP. ATP + AMP <=> 2 ADP (R00127, EC 2.7.4.3). Catalysed by adenylate kinase: YPDSF_2754.
Step 4: ADP <=> ATP. ATP + NDP <=> ADP + Nucleoside triphosphate (R00331, EC 2.7.4.6). Catalysed by nucleoside-diphosphate kinase: YPDSF_2228.

[CMP-KDO biosynthesis, ribulose-5P => CMP-KDO (module M00063, complete in this genome)]
Step 1: D-Ribulose 5-phosphate <=> D-Arabinose 5-phosphate. D-Arabinose 5-phosphate <=> D-Ribulose 5-phosphate (R01530, EC 5.3.1.13). Catalysed by arabinose-5-phosphate isomerase: YPDSF_0320.
Step 2: D-Arabinose 5-phosphate <=> 3-Deoxy-D-manno-octulosonate 8-phosphate. 3-Deoxy-D-manno-octulosonate 8-phosphate + Orthophosphate <=> Phosphoenolpyruvate + D-Arabinose 5-phosphate + H2O (R03254, EC 2.5.1.55). Catalysed by 2-dehydro-3-deoxyphosphooctonate aldolase (KDO 8-P synthase): YPDSF_1097.
Step 3: 3-Deoxy-D-manno-octulosonate 8-phosphate <=> 3-Deoxy-D-manno-octulosonate. 3-Deoxy-D-manno-octulosonate 8-phosphate + H2O <=> 3-Deoxy-D-manno-octulosonate + Orthophosphate (R03350, EC 3.1.3.45). Catalysed by 3-deoxy-D-manno-octulosonate 8-phosphate phosphatase (KDO 8-P phosphatase): YPDSF_0319.
Step 4: 3-Deoxy-D-manno-octulosonate <=> CMP-3-deoxy-D-manno-octulosonate. CTP + 3-Deoxy-D-manno-octulosonate <=> Diphosphate + CMP-3-deoxy-D-manno-octulosonate (R03351, EC 2.7.7.38). Catalysed by 3-deoxy-manno-octulosonate cytidylyltransferase (CMP-KDO synthetase): YPDSF_2295.

[Assimilatory sulfate reduction, sulfate => H2S (module M00176, complete in this genome)]
Step 1: Sulfate <=> Adenylyl sulfate. ATP + Sulfate <=> Diphosphate + Adenylyl sulfate (R00529, EC 2.7.7.4). Catalysed by sulfate adenylyltransferase subunit 1: YPDSF_2995; sulfate adenylyltransferase subunit 2: YPDSF_2994.
Step 2: Adenylyl sulfate <=> 3'-Phosphoadenylyl sulfate. ATP + Adenylyl sulfate <=> ADP + 3'-Phosphoadenylyl sulfate (R00509, EC 2.7.1.25). Catalysed by adenylylsulfate kinase: YPDSF_2996.
Step 3: 3'-Phosphoadenylyl sulfate <=> Sulfite. Thioredoxin + 3'-Phosphoadenylyl sulfate <=> Thioredoxin disulfide + Sulfite + Adenosine 3',5'-bisphosphate (R02021, EC 1.8.4.8). Catalysed by phosphoadenosine phosphosulfate reductase: YPDSF_2989.
Step 4: Sulfite <=> Hydrogen sulfide. Hydrogen sulfide + 3 NADP+ + 3 H2O <=> Sulfite + 3 NADPH + 3 H+ (R00858, EC 1.8.1.2). Catalysed by sulfite reductase (NADPH) flavoprotein alpha-component: YPDSF_2987; sulfite reductase (NADPH) hemoprotein beta-component: YPDSF_2988.

[Glycine cleavage system (module M00621, complete in this genome)]
Step 1: Glycine + Lipoylprotein <=> [Protein]-S8-aminomethyldihydrolipoyllysine + CO2 (R03425, EC 1.4.4.2). Catalysed by glycine cleavage system P protein (glycine dehydrogenase): YPDSF_0609.
Step 2: [Protein]-S8-aminomethyldihydrolipoyllysine + Tetrahydrofolate <=> Dihydrolipoylprotein + 5,10-Methylenetetrahydrofolate + Ammonia (R04125, EC 2.1.2.10). Catalysed by glycine cleavage system T protein (aminomethyltransferase): YPDSF_0607.
Step 3: Dihydrolipoylprotein <=> Lipoylprotein. Dihydrolipoylprotein + NAD+ <=> Lipoylprotein + NADH + H+ (R03815, EC 1.8.1.4). Catalysed by dihydrolipoyl dehydrogenase: YPDSF_2938, YPDSF_3529.
Step 4: From the substrate of step 2: Glycine + Tetrahydrofolate <=> Ammonia + 5,10-Methylenetetrahydrofolate. Glycine + Tetrahydrofolate + NAD+ <=> 5,10-Methylenetetrahydrofolate + Ammonia + CO2 + NADH + H+ (R01221, EC 1.4.1.27). Catalysed by glycine cleavage system P protein (glycine dehydrogenase): YPDSF_0609; dihydrolipoyl dehydrogenase: YPDSF_2938, YPDSF_3529; glycine cleavage system T protein (aminomethyltransferase): YPDSF_0607; glycine cleavage system H protein: YPDSF_0608.

[Galactose degradation, Leloir pathway, galactose => alpha-D-glucose-1P (module M00632, complete in this genome)]
Step 1: D-Galactose <=> alpha-D-Galactose (R10619, EC 5.1.3.3). Catalysed by aldose 1-epimerase: YPDSF_2562.
Step 2: alpha-D-Galactose <=> alpha-D-Galactose 1-phosphate. ATP + alpha-D-Galactose <=> ADP + alpha-D-Galactose 1-phosphate (R01092, EC 2.7.1.6). Catalysed by galactokinase: YPDSF_2560.
Step 3: alpha-D-Galactose 1-phosphate + UDP-glucose <=> UDP-alpha-D-galactose + D-Glucose 1-phosphate. UDP-glucose + alpha-D-Galactose 1-phosphate <=> D-Glucose 1-phosphate + UDP-alpha-D-galactose (R00955, EC 2.7.7.12). Catalysed by UDPglucose--hexose-1-phosphate uridylyltransferase: YPDSF_2559.
Step 4: UDP-alpha-D-galactose <=> UDP-glucose. UDP-glucose <=> UDP-alpha-D-galactose (R00291, EC 5.1.3.2). Catalysed by UDP-glucose 4-epimerase: YPDSF_2558.

[Leucine biosynthesis, 2-oxoisovalerate => 2-oxoisocaproate (module M00432, complete in this genome)]
Step 1: 3-Methyl-2-oxobutanoic acid + Acetyl-CoA <=> alpha-Isopropylmalate. alpha-Isopropylmalate + CoA <=> Acetyl-CoA + 3-Methyl-2-oxobutanoic acid + H2O (R01213, EC 2.3.3.13). Catalysed by 2-isopropylmalate synthase: YPDSF_3106.
Step 2: alpha-Isopropylmalate => (2R,3S)-3-Isopropylmalate. alpha-Isopropylmalate <=> 2-Isopropylmaleate + H2O (R03968, EC 4.2.1.33). Catalysed by 3-isopropylmalate/(R)-2-methylmalate dehydratase large subunit: YPDSF_3108; 3-isopropylmalate/(R)-2-methylmalate dehydratase small subunit: YPDSF_3109. Then: (2R,3S)-3-Isopropylmalate <=> 2-Isopropylmaleate + H2O (R04001, EC 4.2.1.33). Catalysed by 3-isopropylmalate/(R)-2-methylmalate dehydratase large subunit: YPDSF_3108; 3-isopropylmalate/(R)-2-methylmalate dehydratase small subunit: YPDSF_3109.
Step 3: (2R,3S)-3-Isopropylmalate <=> 4-Methyl-2-oxopentanoate. (2R,3S)-3-Isopropylmalate + NAD+ <=> (2S)-2-Isopropyl-3-oxosuccinate + NADH + H+ (R04426, EC 1.1.1.85). Catalysed by 3-isopropylmalate dehydrogenase: YPDSF_3107. Then: 4-Methyl-2-oxopentanoate + CO2 <=> (2S)-2-Isopropyl-3-oxosuccinate (R01652). Non-enzymatic.

[Fatty acid biosynthesis, initiation (module M00082, complete in this genome)]
Step 1: Acetyl-CoA <=> Malonyl-CoA. ATP + Acetyl-CoA + HCO3- <=> ADP + Orthophosphate + Malonyl-CoA (R00742, EC 6.4.1.2). Catalysed by acetyl-CoA carboxylase, biotin carboxylase subunit: YPDSF_0265; acetyl-CoA carboxylase carboxyl transferase subunit alpha: YPDSF_1652; acetyl-CoA carboxylase carboxyl transferase subunit beta: YPDSF_1993; acetyl-CoA carboxylase biotin carboxyl carrier protein: YPDSF_0266.
Step 2: Malonyl-CoA <=> Malonyl-[acyl-carrier protein]. Malonyl-CoA + Acyl-carrier protein <=> CoA + Malonyl-[acyl-carrier protein] (R01626, EC 2.3.1.39). Catalysed by [acyl-carrier-protein] S-malonyltransferase: YPDSF_1512, YPDSF_1849.
Step 3: From the substrate of step 1: Acetyl-CoA <=> Acetyl-[acyl-carrier protein]. Reaction R01624. No gene is listed for this step.
Step 4: Acetyl-[acyl-carrier protein] + Malonyl-[acyl-carrier protein] <=> Acetoacetyl-[acp]. Reaction R04355 (YPDSF_1519, YPDSF_2003, YPDSF_1547, YPDSF_1846), as in step 1 of module M00083.
  Alternative to steps 3-4: Acetyl-CoA + Malonyl-[acyl-carrier protein] <=> Acetoacetyl-[acp]. Acetyl-CoA + Malonyl-[acyl-carrier protein] <=> Acetoacetyl-[acp] + CoA + CO2 (R10707, EC 2.3.1.180). Catalysed by 3-oxoacyl-[acyl-carrier-protein] synthase III: YPDSF_1145, YPDSF_1146, YPDSF_1850.

[Pyruvate oxidation, pyruvate => acetyl-CoA (module M00307, complete in this genome)]
Step 1: Pyruvate + Thiamin diphosphate => 2-(alpha-Hydroxyethyl)thiamine diphosphate. Pyruvate + Thiamin diphosphate <=> 2-(alpha-Hydroxyethyl)thiamine diphosphate + CO2 (R00014, EC 1.2.4.1, 2.2.1.6). Catalysed by pyruvate dehydrogenase E1 component: YPDSF_2935; acetolactate synthase I/II/III large subunit: YPDSF_0849, YPDSF_3102, YPDSF_3513; acetolactate synthase I/III small subunit: YPDSF_0848, YPDSF_3101; acetolactate synthase II small subunit: YPDSF_3512.
Step 2: 2-(alpha-Hydroxyethyl)thiamine diphosphate + Enzyme N6-(lipoyl)lysine <=> [Dihydrolipoyllysine-residue acetyltransferase] S-acetyldihydrolipoyllysine + Thiamin diphosphate (R03270, EC 1.2.4.1). Catalysed by pyruvate dehydrogenase E1 component: YPDSF_2935.
Step 3: [Dihydrolipoyllysine-residue acetyltransferase] S-acetyldihydrolipoyllysine => Acetyl-CoA + Enzyme N6-(dihydrolipoyl)lysine. Acetyl-CoA + Enzyme N6-(dihydrolipoyl)lysine <=> CoA + [Dihydrolipoyllysine-residue acetyltransferase] S-acetyldihydrolipoyllysine (R02569, EC 2.3.1.12). Catalysed by pyruvate dehydrogenase E2 component (dihydrolipoyllysine-residue acetyltransferase): YPDSF_2936.
  Alternative to steps 1-3: Pyruvate <=> Acetyl-CoA. Pyruvate + CoA + NAD+ <=> Acetyl-CoA + CO2 + NADH + H+ (R00209, EC 1.2.1.104). Catalysed by pyruvate dehydrogenase E1 component: YPDSF_2935; dihydrolipoyl dehydrogenase: YPDSF_2938, YPDSF_3529; pyruvate dehydrogenase E2 component (dihydrolipoyllysine-residue acetyltransferase): YPDSF_2936. Alternatively: 2 Reduced ferredoxin + Acetyl-CoA + CO2 + 2 H+ <=> 2 Oxidized ferredoxin + Pyruvate + CoA (R01196, EC 1.2.7.1). Catalysed by pyruvate-ferredoxin/flavodoxin oxidoreductase: YPDSF_0812. Alternatively: Pyruvate + CoA + Oxidized flavodoxin <=> Acetyl-CoA + CO2 + Reduced flavodoxin (R10866, EC 1.2.8.1). Catalysed by pyruvate-ferredoxin/flavodoxin oxidoreductase: YPDSF_0812.
Step 4: Enzyme N6-(dihydrolipoyl)lysine <=> Enzyme N6-(lipoyl)lysine. Reaction R07618 (YPDSF_2938, YPDSF_3529), as in step 6 of module M00009.

[Glycogen biosynthesis, glucose-1P => glycogen/starch (module M00854, complete in this genome)]
Step 1: D-Glucose 1-phosphate <=> UDP-glucose. UTP + D-Glucose 1-phosphate <=> Diphosphate + UDP-glucose (R00289, EC 2.7.7.9). Catalysed by UTP--glucose-1-phosphate uridylyltransferase: YPDSF_1436, YPDSF_1437.
Step 2: UDP-glucose <=> Amylose. Reaction R00292. No gene is listed for this step.
Step 3: From the substrate of step 1: D-Glucose 1-phosphate <=> ADP-glucose. ATP + D-Glucose 1-phosphate <=> Diphosphate + ADP-glucose (R00948, EC 2.7.7.27). Catalysed by glucose-1-phosphate adenylyltransferase: YPDSF_3305.
Step 4: ADP-glucose <=> Amylose. ADP-glucose + Amylose <=> ADP + Amylose (R02421, EC 2.4.1.21). Catalysed by starch synthase: YPDSF_3304.
Step 5: Amylose <=> Starch (R02110, EC 2.4.1.18). Catalysed by 1,4-alpha-glucan branching enzyme: YPDSF_3307.

[Lipoic acid biosynthesis, plants and bacteria, octanoyl-ACP => dihydrolipoyl-E2/H (module M00881, complete in this genome)]
Step 1: Octanoyl-[acp] <=> [Lipoyl-carrier protein E2]-N6-octanoyl-L-lysine. Octanoyl-[acp] + Lipoyl-carrier protein E2 <=> [Lipoyl-carrier protein E2]-N6-octanoyl-L-lysine + Acyl-carrier protein (R12427, EC 2.3.1.181). Catalysed by lipoyl(octanoyl) transferase: YPDSF_2654.
Step 2: [Lipoyl-carrier protein E2]-N6-octanoyl-L-lysine <=> Enzyme N6-(dihydrolipoyl)lysine. [Lipoyl-carrier protein E2]-N6-octanoyl-L-lysine + [Fe-S] cluster scaffold protein carrying a [4Fe-4S]2+ cluster + 2 S-Adenosyl-L-methionine + 2 Reduced [2Fe-2S] ferredoxin + 8 H+ <=> Enzyme N6-(dihydrolipoyl)lysine + [Fe-S] cluster scaffold protein + 2 Hydrogen sulfide + 4 Fe2+ + 2 L-Methionine + 2 5'-Deoxyadenosine + 2 Oxidized [2Fe-2S] ferredoxin (R12423, EC 2.8.1.8). Catalysed by lipoyl synthase: YPDSF_2655.
Step 3: From the substrate of step 1: Octanoyl-[acp] <=> [Glycine cleavage system H]-N6-octanoyl-L-lysine. Octanoyl-[acp] + Glycine cleavage system H <=> [Glycine cleavage system H]-N6-octanoyl-L-lysine + Acyl-carrier protein (R12428, EC 2.3.1.181). Catalysed by lipoyl(octanoyl) transferase: YPDSF_2654.
Step 4: [Glycine cleavage system H]-N6-octanoyl-L-lysine <=> Dihydrolipoylprotein. [Glycine cleavage system H]-N6-octanoyl-L-lysine + [Fe-S] cluster scaffold protein carrying a [4Fe-4S]2+ cluster + 2 S-Adenosyl-L-methionine + 2 Reduced [2Fe-2S] ferredoxin + 8 H+ <=> Dihydrolipoylprotein + [Fe-S] cluster scaffold protein + 2 Hydrogen sulfide + 4 Fe2+ + 2 L-Methionine + 2 5'-Deoxyadenosine + 2 Oxidized [2Fe-2S] ferredoxin (R12424, EC 2.8.1.8). Catalysed by lipoyl synthase: YPDSF_2655.

[Aerobactin biosynthesis, lysine => aerobactin (module M00918, complete in this genome)]
Step 1: L-Lysine <=> N6-Hydroxy-L-lysine. L-Lysine + Oxygen + NADPH + H+ <=> N6-Hydroxy-L-lysine + NADP+ + H2O (R00448, EC 1.14.13.59). Catalysed by lysine N6-hydroxylase: YPDSF_0525.
Step 2: N6-Hydroxy-L-lysine <=> N6-Acetyl-N6-hydroxy-L-lysine. Acetyl-CoA + N6-Hydroxy-L-lysine <=> CoA + N6-Acetyl-N6-hydroxy-L-lysine (R03168, EC 2.3.1.102). Catalysed by acetyl CoA:N6-hydroxylysine acetyl transferase: YPDSF_0527.
Step 3: N6-Acetyl-N6-hydroxy-L-lysine + Citrate <=> N2-Citryl-N6-acetyl-N6-hydroxy-L-lysine. Citrate + N6-Acetyl-N6-hydroxy-L-lysine + ATP <=> N2-Citryl-N6-acetyl-N6-hydroxy-L-lysine + AMP + Diphosphate (R10090, EC 6.3.2.38). Catalysed by N2-citryl-N6-acetyl-N6-hydroxylysine synthase: YPDSF_0528, YPDSF_0529.
Step 4: N2-Citryl-N6-acetyl-N6-hydroxy-L-lysine <=> Aerobactin. N2-Citryl-N6-acetyl-N6-hydroxy-L-lysine + N6-Acetyl-N6-hydroxy-L-lysine + ATP <=> Aerobactin + AMP + Diphosphate (R10091, EC 6.3.2.39). Catalysed by aerobactin synthase: YPDSF_0526.

[dTDP-D-Fuc4NAc biosynthesis, Glc-1P => dTDP-D-Fuc4NAc (module M01025, complete in this genome)]
Step 1: D-Glucose 1-phosphate <=> dTDP-glucose. dTTP + D-Glucose 1-phosphate <=> Diphosphate + dTDP-glucose (R02328, EC 2.7.7.24). Catalysed by glucose-1-phosphate thymidylyltransferase: YPDSF_3479.
Step 2: dTDP-glucose <=> dTDP-4-oxo-6-deoxy-D-glucose. dTDP-glucose <=> dTDP-4-oxo-6-deoxy-D-glucose + H2O (R06513, EC 4.2.1.46). Catalysed by dTDP-glucose 4,6-dehydratase: YPDSF_3480.
Step 3: dTDP-4-oxo-6-deoxy-D-glucose <=> dTDP-4-amino-4,6-dideoxy-D-galactose. dTDP-4-amino-4,6-dideoxy-D-galactose + 2-Oxoglutarate <=> dTDP-4-oxo-6-deoxy-D-glucose + L-Glutamate (R04438, EC 2.6.1.59). Catalysed by dTDP-4-amino-4,6-dideoxygalactose transaminase: YPDSF_3477.
Step 4: dTDP-4-amino-4,6-dideoxy-D-galactose <=> dTDP-4-acetamido-4,6-dideoxy-alpha-D-galactose. Acetyl-CoA + dTDP-4-amino-4,6-dideoxy-D-galactose <=> CoA + dTDP-4-acetamido-4,6-dideoxy-alpha-D-galactose (R10142, EC 2.3.1.210). Catalysed by dTDP-4-amino-4,6-dideoxy-D-galactose acyltransferase: YPDSF_3478.

[Serine biosynthesis, glycerate-3P => serine (module M00020, complete in this genome)]
Step 1: 3-Phospho-D-glycerate <=> 3-Phosphonooxypyruvate. 3-Phospho-D-glycerate + NAD+ <=> 3-Phosphonooxypyruvate + NADH + H+ (R01513, EC 1.1.1.95). Catalysed by D-3-phosphoglycerate dehydrogenase / 2-oxoglutarate reductase: YPDSF_0599, YPDSF_2408.
Step 2: 3-Phosphonooxypyruvate <=> O-Phospho-L-serine. O-Phospho-L-serine + 2-Oxoglutarate <=> 3-Phosphonooxypyruvate + L-Glutamate (R04173, EC 2.6.1.52). Catalysed by phosphoserine aminotransferase: YPDSF_2306.
Step 3: O-Phospho-L-serine <=> L-Serine. O-Phospho-L-serine + H2O <=> L-Serine + Orthophosphate (R00582, EC 3.1.3.3). Catalysed by phosphoserine phosphatase: YPDSF_3192.

[Phenylalanine biosynthesis, chorismate => phenylpyruvate => phenylalanine (module M00024, complete in this genome)]
Step 1: Chorismate <=> Prephenate (R01715, EC 5.4.99.5). Catalysed by chorismate mutase: YPDSF_2345; chorismate mutase / prephenate dehydratase: YPDSF_2917; chorismate mutase / prephenate dehydrogenase: YPDSF_2918.
Step 2: Prephenate <=> Phenylpyruvate. Prephenate <=> Phenylpyruvate + H2O + CO2 (R01373, EC 4.2.1.51, 4.2.1.91). Catalysed by cyclohexadienyl dehydratase: YPDSF_3017; chorismate mutase / prephenate dehydratase: YPDSF_2917.
Step 3: Phenylpyruvate <=> L-Phenylalanine. L-Phenylalanine + 2-Oxoglutarate <=> Phenylpyruvate + L-Glutamate (R00694, EC 2.6.1.1, 2.6.1.57, 2.6.1.9). Catalysed by aspartate aminotransferase: YPDSF_2285; histidinol-phosphate aminotransferase: YPDSF_1429; aromatic-amino-acid transaminase: YPDSF_3650.

[Tyrosine biosynthesis, chorismate => HPP => tyrosine (module M00025, complete in this genome)]
Step 1: Chorismate <=> Prephenate. Reaction R01715 (YPDSF_2345, YPDSF_2917, YPDSF_2918), as in step 1 of module M00024.
Step 2: Prephenate <=> 3-(4-Hydroxyphenyl)pyruvate. Prephenate + NAD+ <=> 3-(4-Hydroxyphenyl)pyruvate + CO2 + NADH + H+ (R01728, EC 1.3.1.12). Catalysed by chorismate mutase / prephenate dehydrogenase: YPDSF_2918.
Step 3: 3-(4-Hydroxyphenyl)pyruvate <=> L-Tyrosine. L-Tyrosine + 2-Oxoglutarate <=> 3-(4-Hydroxyphenyl)pyruvate + L-Glutamate (R00734, EC 2.6.1.1, 2.6.1.57, 2.6.1.9). Catalysed by aspartate aminotransferase: YPDSF_2285; histidinol-phosphate aminotransferase: YPDSF_1429; aromatic-amino-acid transaminase: YPDSF_3650.

[Proline biosynthesis, glutamate => proline (module M00015, complete in this genome)]
Step 1: L-Glutamate <=> L-Glutamyl 5-phosphate. ATP + L-Glutamate <=> ADP + L-Glutamyl 5-phosphate (R00239, EC 2.7.2.11). Catalysed by glutamate 5-kinase: YPDSF_2851.
Step 2: L-Glutamyl 5-phosphate <=> L-Glutamate 5-semialdehyde. L-Glutamate 5-semialdehyde + Orthophosphate + NADP+ <=> L-Glutamyl 5-phosphate + NADPH + H+ (R03313, EC 1.2.1.41). Catalysed by glutamate-5-semialdehyde dehydrogenase: YPDSF_2850.
Step 3: L-Glutamate 5-semialdehyde <=> (S)-1-Pyrroline-5-carboxylate. L-Glutamate 5-semialdehyde <=> (S)-1-Pyrroline-5-carboxylate + H2O (R03314). Non-enzymatic.
Step 4: (S)-1-Pyrroline-5-carboxylate <=> L-Proline. L-Proline + NADP+ <=> (S)-1-Pyrroline-5-carboxylate + NADPH + H+ (R01251, EC 1.5.1.2). Catalysed by pyrroline-5-carboxylate reductase: YPDSF_0573.

[Betaine biosynthesis, choline => betaine (module M00555, complete in this genome)]
Step 1: Choline <=> Betaine aldehyde. Choline + Acceptor <=> Betaine aldehyde + Reduced acceptor (R01025, EC 1.1.99.1). Catalysed by choline dehydrogenase: YPDSF_2532.
Step 2: Betaine aldehyde <=> Betaine. Betaine aldehyde + NAD+ + H2O <=> Betaine + NADH + 2 H+ (R02565, EC 1.2.1.8). Catalysed by betaine-aldehyde dehydrogenase: YPDSF_2531. Alternatively: Betaine aldehyde + NADP+ + H2O <=> Betaine + NADPH + 2 H+ (R02566, EC 1.2.1.8). Catalysed by betaine-aldehyde dehydrogenase: YPDSF_2531.

[Dissimilatory nitrate reduction, nitrate => ammonia (module M00530, complete in this genome)]
Step 1: Nitrate <=> Nitrite. Nitrite + Acceptor + H2O <=> Nitrate + Reduced acceptor (R00798, EC 1.7.99.-). Catalysed by nitrate reductase (cytochrome): YPDSF_2143; nitrate reductase (cytochrome), electron transfer subunit: YPDSF_2142. Alternatively: 2 Ferrocytochrome + Nitrate <=> 2 Ferricytochrome + Nitrite + H2O (R03071, EC 1.9.6.1). Catalysed by nitrate reductase (cytochrome): YPDSF_2143.
Step 2: Nitrite <=> Ammonia. Ammonia + 3 NAD+ + 2 H2O <=> Nitrite + 3 NADH + 3 H+ (R00787, EC 1.7.1.15). Catalysed by nitrite reductase (NADH) large subunit: YPDSF_0088; nitrite reductase (NADH) small subunit: YPDSF_0087.

[Phosphatidylethanolamine (PE) biosynthesis, PA => PS => PE (module M00093, complete in this genome)]
Step 1: Phosphatidate <=> CDP-diacylglycerol. CTP + Phosphatidate <=> Diphosphate + CDP-diacylglycerol (R01799, EC 2.7.7.41). Catalysed by phosphatidate cytidylyltransferase: YPDSF_1662, YPDSF_2704.
Step 2: CDP-diacylglycerol <=> Phosphatidylserine. CDP-diacylglycerol + L-Serine <=> CMP + Phosphatidylserine (R01800, EC 2.7.8.8). Catalysed by CDP-diacylglycerol---serine O-phosphatidyltransferase: YPDSF_2909.
Step 3: Phosphatidylserine <=> Phosphatidylethanolamine. Phosphatidylserine <=> Phosphatidylethanolamine + CO2 (R02055, EC 4.1.1.65). Catalysed by phosphatidylserine decarboxylase: YPDSF_3611.

[Arginine biosynthesis, ornithine => arginine (module M00844, complete in this genome)]
Step 1: Carbamoyl phosphate + L-Ornithine <=> L-Citrulline. Carbamoyl phosphate + L-Ornithine <=> Orthophosphate + L-Citrulline (R01398, EC 2.1.3.3). Catalysed by ornithine carbamoyltransferase: YPDSF_3256.
Step 2: L-Citrulline + L-Aspartate <=> N-(L-Arginino)succinate. ATP + L-Citrulline + L-Aspartate <=> AMP + Diphosphate + N-(L-Arginino)succinate (R01954, EC 6.3.4.5). Catalysed by argininosuccinate synthase: YPDSF_1406.
Step 3: N-(L-Arginino)succinate <=> L-Arginine + Fumarate. N-(L-Arginino)succinate <=> Fumarate + L-Arginine (R01086, EC 4.3.2.1). Catalysed by argininosuccinate lyase: YPDSF_3535.

[GDP-Man biosynthesis, Fru-6P => GDP-Man (module M01000, complete in this genome)]
Step 1: D-Fructose 6-phosphate <=> D-Mannose 6-phosphate. D-Mannose 6-phosphate <=> D-Fructose 6-phosphate (R00772, EC 5.3.1.8). Catalysed by mannose-6-phosphate isomerase: YPDSF_0870.
Step 2: D-Mannose 6-phosphate <=> D-Mannose 1-phosphate (R01818, EC 5.4.2.8). Catalysed by phosphomannomutase: YPDSF_1892, YPDSF_2736.
Step 3: D-Mannose 1-phosphate <=> GDP-mannose. GTP + D-Mannose 1-phosphate <=> Diphosphate + GDP-mannose (R00885, EC 2.7.7.13). Catalysed by mannose-1-phosphate guanylyltransferase: YPDSF_2738.

[Cysteine biosynthesis, serine => cysteine (module M00021, complete in this genome)]
Step 1: L-Serine <=> O-Acetyl-L-serine. L-Serine + Acetyl-CoA <=> O-Acetyl-L-serine + CoA (R00586, EC 2.3.1.30). Catalysed by serine O-acetyltransferase: YPDSF_3836.
Step 2: O-Acetyl-L-serine + Hydrogen sulfide <=> L-Cysteine. O-Acetyl-L-serine + Hydrogen sulfide <=> L-Cysteine + Acetate (R00897, EC 2.5.1.47). Catalysed by cysteine synthase: YPDSF_2100, YPDSF_3761.

[Glutathione biosynthesis, glutamate => glutathione (module M00118, complete in this genome)]
Step 1: L-Glutamate <=> gamma-L-Glutamyl-L-cysteine. ATP + L-Glutamate + L-Cysteine <=> ADP + Orthophosphate + gamma-L-Glutamyl-L-cysteine (R00894, EC 6.3.2.2). Catalysed by glutamate---cysteine ligase: YPDSF_3060.
Step 2: gamma-L-Glutamyl-L-cysteine <=> Glutathione. ATP + gamma-L-Glutamyl-L-cysteine + Glycine <=> ADP + Orthophosphate + Glutathione (R00497, EC 6.3.2.3). Catalysed by glutathione synthase: YPDSF_0580.

[Phosphate acetyltransferase-acetate kinase pathway, acetyl-CoA => acetate (module M00579, complete in this genome)]
Step 1: Acetyl-CoA <=> Acetyl phosphate. Acetyl-CoA + Orthophosphate <=> CoA + Acetyl phosphate (R00230, EC 2.3.1.8). Catalysed by phosphate acetyltransferase: YPDSF_1974.
Step 2: Acetyl phosphate <=> Acetate. ATP + Acetate <=> ADP + Acetyl phosphate (R00315, EC 2.7.2.1). Catalysed by acetate kinase: YPDSF_1973.

[Glycogen degradation, glycogen => glucose-6P (module M00855, complete in this genome)]
Step 1: Starch <=> D-Glucose 1-phosphate. Starch + Orthophosphate <=> Amylose + D-Glucose 1-phosphate (R02111, EC 2.4.1.1). Catalysed by glycogen phosphorylase: YPDSF_0052, YPDSF_3303; 4-alpha-glucanotransferase: YPDSF_0053; glycogen debranching enzyme: YPDSF_3306.
Step 2: D-Glucose 1-phosphate <=> D-Glucose 6-phosphate (R08639, EC 5.4.2.2). Catalysed by phosphoglucomutase: YPDSF_1589.

[Proline degradation, proline => glutamate (module M00970, complete in this genome)]
Step 1: L-Proline <=> (S)-1-Pyrroline-5-carboxylate. L-Proline + Quinone <=> (S)-1-Pyrroline-5-carboxylate + Hydroquinone (R01253, EC 1.5.5.2). Catalysed by RHH-type transcriptional regulator, proline utilization regulon repressor / proline dehydrogenase / delta 1-pyrroline-5-carboxylate dehydrogenase: YPDSF_1274.
Step 2: (S)-1-Pyrroline-5-carboxylate <=> L-Glutamate 5-semialdehyde. L-Glutamate 5-semialdehyde <=> (S)-1-Pyrroline-5-carboxylate + H2O (R03314). Non-enzymatic.
Step 3: L-Glutamate 5-semialdehyde <=> L-Glutamate. L-Glutamate 5-semialdehyde + NADP+ + H2O <=> L-Glutamate + NADPH + H+ (R13148, EC 1.2.1.88). Catalysed by RHH-type transcriptional regulator, proline utilization regulon repressor / proline dehydrogenase / delta 1-pyrroline-5-carboxylate dehydrogenase: YPDSF_1274.

[GDP-L-Fuc biosynthesis, GDP-Man => GDP-L-Fuc (module M01016, complete in this genome)]
Step 1: GDP-mannose <=> GDP-4-dehydro-6-deoxy-D-mannose. GDP-mannose <=> GDP-4-dehydro-6-deoxy-D-mannose + H2O (R00888, EC 4.2.1.47). Catalysed by GDPmannose 4,6-dehydratase: YPDSF_2740, YPDSF_2741.
Step 2: GDP-4-dehydro-6-deoxy-D-mannose <=> GDP-L-fucose. GDP-L-fucose + NADP+ <=> GDP-4-dehydro-6-deoxy-D-mannose + NADPH + H+ (R05692, EC 1.1.1.271). Catalysed by GDP-L-fucose synthase: YPDSF_2739.

[UDP-ManNAcA biosynthesis, UDP-GlcNAc => UDP-ManNAcA (module M01014, complete in this genome)]
Step 1: UDP-N-acetyl-alpha-D-glucosamine <=> UDP-N-acetyl-D-mannosamine (R00420, EC 5.1.3.14). Catalysed by UDP-N-acetylglucosamine 2-epimerase (non-hydrolysing): YPDSF_3482.
Step 2: UDP-N-acetyl-D-mannosamine <=> UDP-N-acetyl-D-mannosaminouronate. UDP-N-acetyl-D-mannosamine + 2 NAD+ + H2O <=> UDP-N-acetyl-D-mannosaminouronate + 2 NADH + 2 H+ (R03317, EC 1.1.1.336). Catalysed by UDP-N-acetyl-D-mannosaminuronic acid dehydrogenase: YPDSF_3481.

[Reductive pentose phosphate cycle (Calvin cycle) (module M00165, partly present)]
Step 1: CO2 + D-Ribulose 1,5-bisphosphate <=> 3-Phospho-D-glycerate. Reaction R00024. No gene is listed for this step.
Step 2: 3-Phospho-D-glycerate <=> 3-Phospho-D-glyceroyl phosphate. Reaction R01512 (YPDSF_0592), as in step 7 of module M00001.
Step 3: 3-Phospho-D-glyceroyl phosphate <=> D-Glyceraldehyde 3-phosphate. Reaction R01061 (YPDSF_0977), as in step 6 of module M00001.
Step 4: D-Glyceraldehyde 3-phosphate <=> Glycerone phosphate. Reaction R01015 (YPDSF_3818), as in step 5 of module M00001.
Step 5: D-Glyceraldehyde 3-phosphate + Glycerone phosphate <=> D-Fructose 1,6-bisphosphate. Reaction R01068 (YPDSF_0593, YPDSF_3324), as in step 4 of module M00001.
Step 6: D-Fructose 1,6-bisphosphate <=> D-Fructose 6-phosphate. Reaction R00762 (YPDSF_3814, YPDSF_3569), as in step 8 of module M00003.
Step 7: D-Fructose 6-phosphate + D-Glyceraldehyde 3-phosphate <=> D-Erythrose 4-phosphate + D-Xylulose 5-phosphate. Reaction R01067 (YPDSF_0589, YPDSF_3046, YPDSF_3047), as in step 8 of module M00004.
Step 8: D-Erythrose 4-phosphate + Glycerone phosphate <=> Sedoheptulose 1,7-bisphosphate. Sedoheptulose 1,7-bisphosphate <=> Glycerone phosphate + D-Erythrose 4-phosphate (R01829, EC 4.1.2.13). Catalysed by fructose-bisphosphate aldolase, class II: YPDSF_0593, YPDSF_3324.
Step 9: From the product of step 7: D-Erythrose 4-phosphate + D-Fructose 6-phosphate <=> Sedoheptulose 7-phosphate + D-Glyceraldehyde 3-phosphate. Reaction R08575 (YPDSF_3169), as in step 7 of module M00004.
Step 10: From the product of step 8: Sedoheptulose 1,7-bisphosphate <=> Sedoheptulose 7-phosphate. Reaction R01845. No gene is listed for this step.
Step 11: Sedoheptulose 7-phosphate + D-Glyceraldehyde 3-phosphate <=> D-Ribose 5-phosphate + D-Xylulose 5-phosphate. Reaction R01641 (YPDSF_0589, YPDSF_3046, YPDSF_3047), as in step 6 of module M00004.
